One subsystem of 1218173.9 (emmamglass/ProbioticsAndWomensHealth), a genome-scale metabolic model of Alkalihalobacillus alcalophilus ATCC 27647 = CGMCC 1.3604: 7 reactions and 13 genes.
The model file names no subsystems; reactions are grouped by the subsystem or pathway that their identifiers have in BiGG, VMH, KEGG or MetaCyc, so a group may be only a fragment of its pathway.
Identifiers like lyg:C1N55_08555 are KEGG genes, often of other species, which seem to stand in for this genome's matching genes.

reaction | equation | compartment | EC | gene rule | PMID
thiosulfate:cyanide sulfurtranserase | HCN + H2S2O3 ⇌ Thiocyanate + Sulfite + H+ | cytosol | 2.8.1.1 | nph:NP_2670A or hwa:HQ_2288A or lyg:C1N55_08555 | -
alkanesulfonate, reduced-FMN:oxygen oxidoreductase | Alkanesulfonate + FMNH2 + O2 ⇌ FMN + RCHO + H2O + Sulfite | cytosol | 1.14.14.5 | bag:Bcoa_1704 or pam:PANA_1376 or bbt:BBta_4737 or tvu:AB849_008385 | -
Phosphoadenylyl-Sulfate Reductase (Thioredoxin) | 3-phosphoadenylylsulfate + trdrd ⇌ Adenosine 3-5-bisphosphate + H+ + Sulfite + trdox | cytosol | 1.8.4.8 | bkw:BkAM31D_05990 | -
Sulfite Reductase (Ferredoxin) | 6 H+ + Sulfite + 6 Reducedferredoxin ⇌ 3 H2O + H2S + 6 Oxidizedferredoxin | cytosol | 1.8.7.1 | pmx:PERMA_0517 | -
thiosulfate:6-decylubiquinone oxidoreductase | Decylubiquinone + 2 H2S2O3 ⇌ Decylubiquinol + Tetrathionate | cytosol | 1.8.5.2 | bkw:BkAM31D_01550 or clg:Calag_1231 | -
3'-Phospho-5'-Adenylyl Sulfate 3'-Phosphohydrolase | H2O + 3-phosphoadenylylsulfate → Phosphate + APS | cytosol | 3.1.3.7 | bpf:BpOF4_03430 or bip:Bint_1164 | -
L-Homocysteine Hydrogen-Sulfide-Lyase (Deaminating; 2-Oxobutanoate-Forming) | H2O + Homocysteine → NH3 + H+ + 2-Oxobutyrate + H2S | cytosol | 4.4.1.2 | - | -

Subsystem: Sulfur metabolism